One subsystem of SRR9219897.asm1 (Gibbons-Lab/2021_microbiome_course_data), a genome-scale metabolic model of an organism or community that the file does not name: 112 reactions and 97 genes.
The model file names no subsystems; reactions are grouped by the subsystem or pathway that their identifiers have in BiGG, VMH, KEGG or MetaCyc, so a group may be only a fragment of its pathway.

- (S)-Propane-1,2-diol [extracellular space] ⇌ (S)-Propane-1,2-diol [cytosol]. S-Propane-1,2-diol facilitated transport, encoded by k141_1359_82 or k141_430_76.
- 2-Dehydro-D-gluconate + H+ + NADH → D-Gluconate + NAD+ in the cytosol. 2-dehydro-D-gluconate reductase (NADH), encoded by k141_208_8.
- D-Gluconate + NAD+ ⇌ 5-Dehydro-D-gluconate + H+ + NADH in the cytosol. 5-keto-D-gluconate 5-reductase, encoded by k141_430_18.
- 5-Dehydro-D-gluconate + H+ + NADPH → D-Gluconate + NADP+ in the cytosol. 5-dehydro-D-gluconate reductase (EC 1.1.1.69), encoded by k141_430_18 or k141_767_28.
- ATP + D-Gluconate → 6-Phospho-D-gluconate + ADP + H+ in the cytosol. Gluconokinase (EC 2.7.1.12), encoded by k141_1355_7.
- 5-Dehydro-D-gluconate + H+ + NADH ⇌ L-Idonate + NAD+ in the cytosol. L-idonate 5-dehydrogenase (EC 1.1.1.264, 1.1.1.366), no gene assigned.
- 2-Dehydro-D-gluconate + H+ + NADPH → D-Gluconate + NADP+ in the cytosol. 2-dehydro-D-gluconate reductase (NADPH) (EC 1.1.1.215), encoded by k141_208_8.
- 1,4-alpha-D-glucan → Maltohexaose in the periplasm. Alpha-amylase (periplasm), encoded by k141_64_1 or k141_952_46.
- Arbutin 6-phosphate + H2O → D-Glucose 6-phosphate + Hydroquinone in the cytosol. Arbutin 6-phosphate glucohydrolase (EC 3.2.1.86), encoded by k141_1506_56 or k141_1506_57 or k141_239_15 or (k141_1506_56 and k141_1506_57).
- D-Glucose 1-phosphate ⇌ D-Glucose 6-phosphate in the cytosol. Phosphoglucomutase (EC 5.4.2.2, 5.4.2.5, 5.4.2.8), encoded by k141_106_5 or k141_1506_60 or k141_253_30 or k141_430_55 or k141_652_7.
- N-acetylmuramate 6-phosphate + H2O → N-Acetyl-D-glucosamine 6-phosphate + D-Lactate in the cytosol. N-acetylmuramate 6-phosphate hydrolase (EC 4.2.1.126), encoded by k141_239_54.
- N-Acetyl-D-glucosamine 6-phosphate + H2O → Acetate + D-Glucosamine 6-phosphate in the cytosol. N-acetylglucosamine-6-phosphate deacetylase (EC 3.5.1.25), encoded by k141_623_155.
- D-Glucosamine 6-phosphate + H2O → D-Fructose 6-phosphate + Ammonium in the cytosol. Glucosamine-6-phosphate deaminase (EC 3.5.99.6), encoded by k141_1359_66.
- D-Fructose 6-phosphate + H2O → D-Fructose + Phosphate in the cytosol. D-fructose 6-phosphate phosphatase, encoded by k141_1359_78 or k141_459_30 or k141_639_48.
- ATP + D-Fructose → ADP + D-Fructose 6-phosphate + H+ in the cytosol. Hexokinase (D-fructose:ATP) (EC 2.7.1.1, 2.7.1.4), encoded by k141_1506_6 or k141_1587_16 or k141_1665_31.
- D-Mannose 6-phosphate ⇌ D-Fructose 6-phosphate in the cytosol. Mannose-6-phosphate isomerase (EC 5.3.1.8), encoded by k141_1665_30.
- NAD+ + D-Sorbitol 6-phosphate ⇌ D-Fructose 6-phosphate + H+ + NADH in the cytosol. Sorbitol-6-phosphate dehydrogenase (EC 1.1.1.140), encoded by k141_767_28.
- N-Acetyl-D-mannosamine 6-phosphate ⇌ N-Acetyl-D-glucosamine 6-phosphate in the cytosol. N-acetylmannosamine 6-phosphate epimerase (EC 5.1.3.9), encoded by k141_239_6 or k141_445_20.
- Adenosine + H2O → Adenine + D-Ribose in the cytosol. Adenosine hydrolase (EC 3.2.2.1, 3.2.2.7, 3.2.2.8), encoded by k141_459_4.
- ATP + D-Ribose → ADP + H+ + Alpha-D-Ribose 5-phosphate in the cytosol. Ribokinase (EC 2.7.1.15), encoded by k141_1665_31.
- Alpha-D-Ribose 1-phosphate ⇌ Alpha-D-Ribose 5-phosphate in the cytosol. Phosphopentomutase (EC 5.4.2.2, 5.4.2.7), encoded by k141_106_5 or k141_1506_60 or k141_253_30 or k141_82_16.
- H2O + Alpha-D-Ribose 5-phosphate → Phosphate + D-Ribose in the cytosol. Ribose 5-phosphate phosphatase, encoded by k141_1359_78 or k141_459_30.
- Butanol + NAD+ ⇌ Butanal + H+ + NADH in the cytosol. Alcohol dehydrogenase (butanol) (EC 1.1.1.-), encoded by k141_430_11.
- Butanal + H2O + NAD+ → Butyrate (n-C4:0) + 2 H+ + NADH in the cytosol. Aldehyde dehydrogenase (butanal, NAD), encoded by k141_1617_20.
- H2O + NAD+ + Phenylacetaldehyde ⇌ 2 H+ + NADH + Phenylacetic acid in the cytosol. Aldehyde dehydrogenase (phenylacetaldehyde, NAD) (EC 1.2.1.39, 1.2.1.5), encoded by k141_1617_20.
- D-Altronate → 2-Dehydro-3-deoxy-D-gluconate + H2O in the cytosol. Altronate hydrolase (EC 4.2.1.7), encoded by k141_1587_6.
- 2-Dehydro-3-deoxy-D-gluconate + ATP → 2-Dehydro-3-deoxy-D-gluconate 6-phosphate + ADP + H+ in the cytosol. 2-dehydro-3-deoxygluconokinase (EC 2.7.1.178, 2.7.1.45), encoded by k141_239_23 or k141_767_26.
- N-Acetyl-D-mannosamine + ATP → N-Acetyl-D-mannosamine 6-phosphate + ADP + H+ in the cytosol. N-acetyl-D-mannosamine kinase (EC 2.7.1.60), encoded by k141_1506_6 or k141_449_2.
- L-Arginine + H2O → L-Citrulline + Ammonium in the cytosol. Arginine deiminase (EC 3.5.3.6), encoded by k141_646_37.
- L-ascorbate-6-phosphate + H2O → 3-keto-L-gulonate-6-phosphate + H+ in the cytosol. L-ascorbate 6-phosphate lactonase (EC 3.1.1.-), encoded by k141_1196_8.
- 3-keto-L-gulonate-6-phosphate + H+ → CO2 + L-Xylulose 5-phosphate in the cytosol. 3-keto-L-gulonate 6-phosphate decarboxylase (EC 4.1.1.85), encoded by k141_1196_3.
- L-Xylulose 5-phosphate → L-Ribulose 5-phosphate in the cytosol. L-xylulose 5-phosphate 3-epimerase (EC 5.-.-.-, 5.1.3.22), encoded by k141_1196_2.
- L-Ribulose 5-phosphate ⇌ D-Xylulose 5-phosphate in the cytosol. L-ribulose-phosphate 4-epimerase (EC 5.1.3.4), encoded by k141_1196_1 or k141_254_38.
- 6-Phospho-beta-D-glucosyl-(1,4)-D-glucose + H2O → D-Glucose 6-phosphate + D-Glucose in the cytosol. 6-phospho-beta-glucosidase, encoded by k141_1506_56 or k141_1506_57 or k141_1573_25.
- Cytidine + H2O → Cytosine + D-Ribose in the cytosol. Cytidine hydrolase (EC 3.2.2.3, 3.2.2.8), encoded by k141_459_4.
- Diacetylchitobiose-6-phosphate + H2O → N-Acetyl-D-glucosamine 6-phosphate + N-Acetyl-D-glucosamine in the cytosol. Diacetylchitobiose-6-phosphate hydrolase, encoded by k141_1506_56.
- 2,5-diketo-D-gluconate + H+ + NADPH → 2-Dehydro-L-gulonate + NADP+ in the cytosol. 2,5-diketo-D-gluconate reductase, encoded by k141_1562_2 or k141_1573_13 or k141_241_25 or k141_256_117.
- 2-Dehydro-L-gulonate + H+ + NADH → L-Idonate + NAD+ in the cytosol. 2-dehydro-L-gulonate reductase (NADH), encoded by k141_208_8.
- 2-Dehydro-L-gulonate + H+ + NADPH → L-Idonate + NADP+ in the cytosol. 2-dehydro-L-gulonate reductase (NADPH), encoded by k141_208_8.
- 2,5-diketo-D-gluconate + H+ + NADH → 5-Dehydro-D-gluconate + NAD+ in the cytosol. 2,5-diketo-D-gluconate reductase (NADH), encoded by k141_208_8.
- 2,5-diketo-D-gluconate + H+ + NADPH → 5-Dehydro-D-gluconate + NADP+ in the cytosol. 2,5-diketo-D-gluconate reductase (NADPH) (EC 1.1.1.215), encoded by k141_208_8.
- ATP + Deoxyribose → 2-Deoxy-D-ribose 5-phosphate + ADP + H+ in the cytosol. Deoxyribokinase (EC 2.7.1.15), encoded by k141_1665_31.
- 2-Deoxy-D-ribose 5-phosphate → Acetaldehyde + Glyceraldehyde 3-phosphate in the cytosol. Deoxyribose-phosphate aldolase (EC 4.1.2.4), encoded by k141_82_22.
- Acetaldehyde + H2O + NAD+ → Acetate + 2 H+ + NADH in the cytosol. Aldehyde dehydrogenase (acetaldehyde, NAD) (EC 1.2.1.3, 1.2.1.5), encoded by k141_1617_20.
- Acetaldehyde + H2O + NADP+ → Acetate + 2 H+ + NADPH in the cytosol. Aldehyde dehydrogenase (acetaldehyde, NADP) (EC 1.2.1.-, 1.2.1.4, 1.2.1.5), encoded by k141_1617_20 or k141_255_4.
- 2-Dehydro-3-deoxy-D-galactonate 6-phosphate ⇌ Glyceraldehyde 3-phosphate + Pyruvate in the cytosol. 2-dehydro-3-deoxy-6-phosphogalactonate aldolase (EC 4.1.2.21, 4.1.2.55), encoded by k141_767_27.
- Glyceraldehyde 3-phosphate + H2O → D-Glyceraldehyde + Phosphate in the cytosol. Glyceraldehyde-3-phosphate phosphatase, encoded by k141_312_3.
- D-Glyceraldehyde + H+ + NADH ⇌ Glycerol + NAD+ in the cytosol. Alcohol dehydrogenase (glycerol) (EC 1.1.1.21, 1.1.1.72), encoded by k141_1051_24 or k141_271_63 or k141_430_11.
- Glycerol + NAD+ → Dihydroxyacetone + H+ + NADH in the cytosol. Glycerol dehydrogenase (EC 1.1.1.6), encoded by k141_1511_15.
- Dihydroxyacetone + Phosphoenolpyruvate → Dihydroxyacetone phosphate + Pyruvate in the cytosol. Dihydroxyacetone phosphotransferase (EC 2.7.1.121), encoded by (k141_430_46 and k141_430_47) or (k141_430_46 and k141_430_47 and k141_623_53 and k141_623_54) or (k141_430_45 and k141_430_46 and k141_430_47 and k141_623_53 and k141_623_54).
- Glycerol 3-phosphate + NADP+ ⇌ Dihydroxyacetone phosphate + H+ + NADPH in the cytosol. Glycerol-3-phosphate dehydrogenase (NADP) (EC 1.1.1.94), encoded by k141_1506_34 or k141_639_16.
- L-Rhamnulose 1-phosphate ⇌ Dihydroxyacetone phosphate + L-Lactaldehyde in the cytosol. Rhamnulose-1-phosphate aldolase (EC 4.1.2.19), no gene assigned.
- D-Tagatose 1,6-biphosphate ⇌ Dihydroxyacetone phosphate + Glyceraldehyde 3-phosphate in the cytosol. Tagatose-bisphosphate aldolase (EC 4.1.2.40), encoded by k141_1511_6 or k141_1616_6.
- H2O + L-Lactaldehyde + NAD+ → 2 H+ + L-Lactate + NADH in the cytosol. Lactaldehyde dehydrogenase (EC 1.2.1.22), encoded by k141_1617_20.
- ATP + Glycerol → ADP + Glycerol 3-phosphate + H+ in the cytosol. Glycerol kinase (EC 2.7.1.30), encoded by k141_430_74.
- Glycerol 3-phosphate + H2O → Glycerol + Phosphate in the cytosol. Glycerol-3-phosphatase (EC 3.1.3.2, 3.1.3.21), encoded by k141_1359_78 or k141_639_48.
- 2-Deoxy-D-ribose 1-phosphate ⇌ 2-Deoxy-D-ribose 5-phosphate in the cytosol. Phosphopentomutase 2 (deoxyribose) (EC 5.4.2.7), encoded by k141_82_16.
- D-Fructose 1-phosphate + H2O → D-Fructose + Phosphate in the cytosol. D-fructose 1-phosphate phosphatase, encoded by k141_459_30.
- H2O + Sucrose 6-phosphate → D-Fructose + D-Glucose 6-phosphate in the cytosol. Beta-fructofuranosidase (EC 3.2.1.26), encoded by k141_1598_12.
- ATP + D-Fructose 1-phosphate → ADP + D-Fructose 1,6-bisphosphate + H+ in the cytosol. Fructose-1-phosphate kinase (EC 2.7.1.56), encoded by k141_1303_14 or k141_1511_7.
- Glycerol 2-phosphate + H2O → Glycerol + Phosphate in the cytosol. Glycerol-2-phosphate phosphatase (EC 3.1.3.19), encoded by k141_623_110.
- D-Galactarate → 5-Dehydro-4-deoxy-D-glucarate + H2O in the cytosol. Galactarate dehydratase (EC 4.2.1.42), encoded by k141_1587_6.
- 5-Dehydro-4-deoxy-D-glucarate → 2-Hydroxy-3-oxopropanoate + Pyruvate in the cytosol. 5-dehydro-4-deoxyglucarate aldolase (EC 4.1.2.20), no gene assigned.
- Hydroxypyruvate ⇌ 2-Hydroxy-3-oxopropanoate in the cytosol. Hydroxypyruvate isomerase (EC 5.3.1.22), no gene assigned.
- 2-Hydroxy-3-oxopropanoate + H+ + NADH ⇌ (R)-Glycerate + NAD+ in the cytosol. Tartronate semialdehyde reductase (EC 1.1.1.60), encoded by k141_623_50.
- D-Galactonate → 2-Dehydro-3-deoxy-D-galactonate + H2O in the cytosol. Galactonate dehydratase (EC 4.2.1.140, 4.2.1.6), no gene assigned.
- 2-Dehydro-3-deoxy-D-galactonate + ATP → 2-Dehydro-3-deoxy-D-galactonate 6-phosphate + ADP + H+ in the cytosol. 2-dehydro-3-deoxygalactonokinase (EC 2.7.1.178, 2.7.1.58), no gene assigned.
- H2O + Melibiose → D-Galactose + D-Glucose in the cytosol. A-galactosidase (melibiose) (EC 3.2.1.22), encoded by k141_1303_29.
- ATP + D-Galactose ⇌ ADP + Alpha-D-Galactose 1-phosphate + H+ in the cytosol. Galactokinase (EC 2.7.1.6), encoded by k141_106_23 or k141_430_22.
- Galactitol 1-phosphate + NAD+ ⇌ H+ + NADH + D-Tagatose 6-phosphate in the cytosol. Galactitol-1-phosphate dehydrogenase (EC 1.1.1.251), encoded by k141_182_11.
- ATP + D-Tagatose 6-phosphate → ADP + H+ + D-Tagatose 1,6-biphosphate in the cytosol. Phosphofructokinase (EC 2.7.1.11, 2.7.1.144, 2.7.1.56), encoded by k141_1303_14 or k141_1511_7 or k141_76_2.
- D-Galacturonate ⇌ D-Tagaturonate in the cytosol. Glucuronate isomerase (D-galacturonate) (EC 5.3.1.12), encoded by k141_1587_7.
- D-Altronate + NAD+ ⇌ H+ + NADH + D-Tagaturonate in the cytosol. Tagaturonate reductase (EC 1.1.1.58), encoded by k141_1587_4 or k141_1587_5.
- H+ + Hydroxypyruvate + NADH → (R)-Glycerate + NAD+ in the cytosol. Hydroxypyruvate reductase (NADH) (EC 1.1.1.26, 1.1.1.29, 1.1.1.81), encoded by k141_1286_13 or k141_1405_24 or k141_208_8.
- H+ + Hydroxypyruvate + NADPH → (R)-Glycerate + NADP+ in the cytosol. Hydroxypyruvate reductase (NADPH) (EC 1.1.1.79, 1.1.1.81), encoded by k141_208_8.
- Myo-Inositol + O2 ⇌ D-Glucuronate + H2O + H+ in the cytosol. Myo-Inositol:oxygen oxidoreductase (EC 1.13.99.1), no gene assigned.
- D-Glucuronate ⇌ D-Fructuronate in the cytosol. Glucuronate isomerase (D-glucuronate) (EC 5.3.1.12), encoded by k141_1587_7.
- H2O + Lactose → D-Galactose + D-Glucose in the cytosol. B-galactosidase (EC 3.2.1.108, 3.2.1.23), encoded by k141_1303_30 or k141_262_7 or k141_678_20.
- H2O + Lactose → D-Galactose + D-Glucose in the periplasm. B-galactosidase (EC 3.2.1.108, 3.2.1.23), encoded by k141_262_7.
- H2O + 2(alpha-D-Mannosyl-6-phosphate)-D-glycerate → (R)-Glycerate + D-Mannose 6-phosphate in the cytosol. 2-O-alpha-mannosyl-6-phosphate-D-glycerate hydrolase (EC 3.2.1.170), encoded by k141_1587_17.
- H2O + D-Mannose 6-phosphate → D-Mannose + Phosphate in the cytosol. Mannose 6-phosphate phosphatase, encoded by k141_1359_78 or k141_312_3 or k141_459_30.
- ATP + D-Mannose → ADP + H+ + D-Mannose 6-phosphate in the cytosol. Hexokinase (D-mannose:ATP) (EC 2.7.1.1, 2.7.1.7), encoded by k141_1506_6.
- D-Mannose 1-phosphate ⇌ D-Mannose 6-phosphate in the cytosol. Phosphomannomutase (EC 5.4.2.8), encoded by k141_106_5 or k141_1506_60 or k141_1514_10 or k141_253_30.
- FAD + Isovaleryl-CoA ⇌ 3-Methylbut-2-enoyl-CoA + FADH2 in the cytosol. 3-Methylbutanoyl-CoA:(acceptor) 2,3-oxidoreductase (EC 1.3.8.4, 1.3.8.7, 1.3.99.10), no gene assigned.
- H2O + Maltoheptaose → D-Glucose + Maltohexaose in the cytosol. Maltodextrin glucosidase (maltoheptaose) (EC 3.2.1.20), encoded by k141_1317_10 or k141_952_46.
- H2O + Maltohexaose → D-Glucose + Maltopentaose in the cytosol. Maltodextrin glucosidase (maltohexaose) (EC 3.2.1.20), encoded by k141_1317_10 or k141_952_46.
- H2O + Maltopentaose → D-Glucose + Maltotetraose in the cytosol. Maltodextrin glucosidase (maltopentaose) (EC 3.2.1.20, 3.2.1.74), encoded by k141_1317_10 or k141_952_46.
- H2O + Maltotetraose → D-Glucose + Maltotriose in the cytosol. Maltodextrin glucosidase (maltotetraose), encoded by k141_1317_10 or k141_952_46.
- H2O + Maltotriose → D-Glucose + Maltose in the cytosol. Maltodextrin glucosidase (maltotriose) (EC 3.2.1.20), encoded by k141_1317_10 or k141_952_46.
- Trehalose ⇌ Maltose in the cytosol. Maltose trehalose isomerase (EC 5.4.99.16), encoded by k141_1317_10 or k141_853_14 or k141_952_11.
- H+ + (S)-Methylmalonyl-CoA → CO2 + Propanoyl-CoA in the cytosol. Methylmalonyl-CoA decarboxylase (EC 4.1.1.41, 4.1.1.9), no gene assigned.
- NADP+ + Propanoyl-CoA ⇌ H+ + NADPH + Propenoyl-CoA in the cytosol. Propanoyl-CoA:NADP+ 2-oxidoreductase (EC 1.3.1.-, 1.3.1.84), encoded by k141_1051_24.
- Phosphate + Propanoyl-CoA → CoA + Propanoyl phosphate in the cytosol. Phosphate acetyltransferase (EC 2.3.1.222, 2.3.1.8), encoded by k141_1051_7.
- ADP + Propanoyl phosphate ⇌ ATP + Propionate (n-C3:0) in the cytosol. Propionate kinase (EC 2.7.2.15), encoded by k141_1224_20.
- 2-Oxobutanoate + CoA → Formate + Propanoyl-CoA in the cytosol. 2-Oxobutanoate formate lyase (EC 2.3.1.54), encoded by k141_256_36 or k141_256_37 or (k141_256_36 and k141_256_37).
- 2-Phosphoglycolate + H2O → Glycolate + Phosphate in the cytosol. Phosphoglycolate phosphatase (EC 3.1.3.18), encoded by k141_312_3 or k141_430_55.
- Glycolate + Ubiquinone-8 → Glyoxylate + Ubiquinol-8 in the cytosol. Glycolate oxidase, encoded by k141_1359_56.
- Glycolate + Menaquinone 8 → Glyoxylate + Menaquinol 8 in the cytosol. Glycolate oxidase, encoded by k141_1359_56.
- 2-Demethylmenaquinone 8 + Glycolate → 2-Demethylmenaquinol 8 + Glyoxylate in the cytosol. Glycolate oxidase, encoded by k141_1359_56.
- H+ + D-Lactaldehyde + NADPH → (R)-Propane-1,2-diol + NADP+ in the cytosol. Propane-1,2-diol:NADP+ 1-oxidoreductase (EC 1.1.1), encoded by k141_241_25 or k141_256_117.
- L-Rhamnose ⇌ L-Rhamnulose in the cytosol. L-rhamnose isomerase (EC 5.3.1.14), no gene assigned.
- ATP + L-Rhamnulose → ADP + H+ + L-Rhamnulose 1-phosphate in the cytosol. Rhamnulokinase (EC 2.7.1.5), encoded by k141_623_70.
- H2O + Sucrose → D-Fructose + D-Glucose in the cytosol. Sucrose hydrolyzing enzyme (EC 2.4.1.10, 2.4.1.4, 2.4.1.9, 3.2.1.10, 3.2.1.20, 3.2.1.26, 3.2.1.48), encoded by k141_1317_10 or k141_1598_12 or k141_952_11.
- H2O + Alpha,alpha'-Trehalose 6-phosphate → D-Glucose 6-phosphate + D-Glucose in the cytosol. Trehalose-6-phosphate hydrolase (EC 3.2.1.122, 3.2.1.93), encoded by k141_1317_10 or k141_853_14.
- UDPglucose ⇌ UDPgalactose in the cytosol. UDPglucose 4-epimerase (EC 5.1.3.2), encoded by k141_1512_4 or k141_1586_11.
- H2O + Uridine → D-Ribose + Uracil in the cytosol. Uridine hydrolase (EC 3.2.2.3), encoded by k141_459_4.
- D-Xylose ⇌ D-Xylulose in the cytosol. Xylose isomerase (EC 5.3.1.5), no gene assigned.
- ATP + D-Xylulose → ADP + H+ + D-Xylulose 5-phosphate in the cytosol. Xylulokinase (EC 2.7.1.17), encoded by k141_1355_7.
- Gamma-glutamyl-gamma-butyraldehyde + H2O + NADP+ ⇌ Gamma-glutamyl-gamma aminobutyric acid + 2 H+ + NADPH in the cytosol. Gamma-glutamyl-gamma aminobutyric acid dehydrogenase (EC 1.2.1.-), no gene assigned.
- Gamma-glutamyl-gamma aminobutyric acid + H2O → 4-Aminobutanoate + L-Glutamate in the cytosol. Gamma-glutamyl-gamma-aminobutyric acid hydrolase (EC 3.5.1.94), encoded by k141_459_43.
- ATP + L-Glutamate + Putrescine → ADP + Gamma-glutamyl-putrescine + H+ + Phosphate in the cytosol. Gamma glutamyl putrescine synthase (EC 6.3.1.11), encoded by k141_565_8.
- Gamma-glutamyl-putrescine + H2O + O2 → Gamma-glutamyl-gamma-butyraldehyde + Hydrogen peroxide + Ammonium in the cytosol. Gamma glutamyl putrescine oxidase, no gene assigned.

Subsystem: Alternate Carbon Metabolism